Porphyrin metabolism - Methanosphaera sp. BMS
KEGG pathway metb00860
Organism: Methanosphaera sp. BMS (Prokaryotes > Archaea > Methanobacteriota > Methanosphaera)
Genes are placed on KEGG's reference pathway by orthology. The organism may not use every step.
Only part of this genome's gene assignments is listed here.
Class: Metabolism > Metabolism of cofactors and vitamins

Cobalamin biosynthesis, anaerobic, uroporphyrinogen III => sirohydrochlorin => cobyrinate a,c-diamide (module M00924, complete in this genome)
(1) Uroporphyrinogen III => Precorrin 2. 2 S-Adenosyl-L-methionine + Uroporphyrinogen III <=> 2 S-Adenosyl-L-homocysteine + Precorrin 2 (R03194, EC 2.1.1.107). Catalysed by uroporphyrin-III C-methyltransferase: AW729_09805.
(2) Precorrin 2 => Sirohydrochlorin. Precorrin 2 + NAD+ <=> Sirohydrochlorin + NADH + H+ (R03947, EC 1.3.1.76). Catalysed by precorrin-2 dehydrogenase: AW729_08485.
(3) Sirohydrochlorin => Cobalt-sirohydrochlorin. Sirohydrochlorin + Cobalt ion <=> Cobalt-sirohydrochlorin + 2 H+ (R05807, EC 4.99.1.3). Catalysed by sirohydrochlorin cobaltochelatase: AW729_09690; sirohydrochlorin cobalto/nickelchelatase: AW729_07475.
(4) Cobalt-sirohydrochlorin => Cobalt-factor III. Cobalt-sirohydrochlorin + S-Adenosyl-L-methionine <=> Cobalt-factor III + S-Adenosyl-L-homocysteine (R05808, EC 2.1.1.151). Catalysed by precorrin-2/cobalt-factor-2 C20-methyltransferase: AW729_07035.
(5) Cobalt-factor III => Cobalt-precorrin 4. S-Adenosyl-L-methionine + Cobalt-factor III + Reduced acceptor <=> S-Adenosyl-L-homocysteine + Cobalt-precorrin 4 + Acceptor (R11580, EC 2.1.1.272). Catalysed by precorrin-3B C17-methyltransferase / cobalt-factor III methyltransferase: AW729_07360.
(6) Cobalt-precorrin 4 => Cobalt-precorrin 5A. Cobalt-precorrin 4 + S-Adenosyl-L-methionine <=> Cobalt-precorrin 5A + S-Adenosyl-L-homocysteine (R05810, EC 2.1.1.271). Catalysed by precorrin-4/cobalt-precorrin-4 C11-methyltransferase: cbiF (AW729_00085).
(7) Cobalt-precorrin 5A => Cobalt-precorrin 5B. Cobalt-precorrin 5A + H2O <=> Cobalt-precorrin 5B + Acetaldehyde (R07772, EC 3.7.1.12). Catalysed by cobalt-precorrin 5A hydrolase: AW729_07335.
(8) Cobalt-precorrin 5B => Cobalt-precorrin 6. Cobalt-precorrin 5B + S-Adenosyl-L-methionine <=> Cobalt-precorrin 6 + S-Adenosyl-L-homocysteine (R07773, EC 2.1.1.195). Catalysed by cobalt-precorrin-5B (C1)-methyltransferase: AW729_06660.
(9) Cobalt-precorrin 6 => Cobalt-dihydro-precorrin 6. Cobalt-precorrin 6 + NADH + H+ <=> Cobalt-dihydro-precorrin 6 + NAD+ (R05812, EC 1.3.1.106). Catalysed by precorrin-6A/cobalt-precorrin-6A reductase: AW729_09740.
(10) Cobalt-dihydro-precorrin 6 => Cobalt-precorrin 7. Cobalt-dihydro-precorrin 6 + S-Adenosyl-L-methionine <=> Cobalt-precorrin 7 + S-Adenosyl-L-homocysteine + CO2 (R07774, EC 2.1.1.196). Catalysed by cobalt-precorrin-6B (C15)-methyltransferase: AW729_06750.
(11) Cobalt-precorrin 7 => Cobalt-precorrin 8. Cobalt-precorrin 7 + S-Adenosyl-L-methionine <=> Cobalt-precorrin 8 + S-Adenosyl-L-homocysteine (R07775, EC 2.1.1.289). Catalysed by cobalt-precorrin-7 (C5)-methyltransferase: AW729_08110.
(12) Cobalt-precorrin 8 <=> Cobyrinate (R05814, EC 5.4.99.60). Catalysed by precorrin-8X/cobalt-precorrin-8 methylmutase: cbiC (AW729_09870).
(13) Cobyrinate => Cob(II)yrinate a,c diamide. Cobyrinate + 2 L-Glutamine + 2 ATP + 2 H2O <=> Cob(II)yrinate a,c diamide + 2 L-Glutamate + 2 ADP + 2 Orthophosphate (R05815, EC 6.3.5.11). Catalysed by cobyrinic acid a,c-diamide synthase: AW729_06300.

Cobalamin biosynthesis, aerobic, uroporphyrinogen III => precorrin 2 => cobyrinate a,c-diamide (module M00925, partly present)
(1) Uroporphyrinogen III => Precorrin 2. Reaction R03194 (AW729_09805), as in step 1 of module M00924.
(2) Precorrin 2 => Precorrin 3A. S-Adenosyl-L-methionine + Precorrin 2 <=> S-Adenosyl-L-homocysteine + Precorrin 3A + H+ (R03948, EC 2.1.1.130). Catalysed by precorrin-2/cobalt-factor-2 C20-methyltransferase: AW729_07035.
(3) Precorrin 3A => Precorrin 3B. Reaction R05217.
(4) Precorrin 3B => Precorrin 4. S-Adenosyl-L-methionine + Precorrin 3B <=> S-Adenosyl-L-homocysteine + Precorrin 4 (R05180, EC 2.1.1.131). Catalysed by precorrin-3B C17-methyltransferase / cobalt-factor III methyltransferase: AW729_07360.
(5) Precorrin 4 => Precorrin 5. S-Adenosyl-L-methionine + Precorrin 4 <=> S-Adenosyl-L-homocysteine + Precorrin 5 (R05181, EC 2.1.1.133). Catalysed by precorrin-4/cobalt-precorrin-4 C11-methyltransferase: cbiF.
(6) Precorrin 5 => Precorrin 6X. Reaction R05219.
(7) Precorrin 6X => Precorrin 6Y. Precorrin 6Y + NADP+ <=> Precorrin 6X + NADPH + H+ (R05150, EC 1.3.1.54). Catalysed by precorrin-6A/cobalt-precorrin-6A reductase: AW729_09740.
(8) Precorrin 6Y => Precorrin 8X. Reaction R05149.
(9) Precorrin 8X <=> Hydrogenobyrinate (R05177, EC 5.4.99.61). Catalysed by precorrin-8X/cobalt-precorrin-8 methylmutase: cbiC.
(10) Hydrogenobyrinate => Hydrogenobyrinate a,c diamide. Hydrogenobyrinate + 2 L-Glutamine + 2 ATP + 2 H2O <=> Hydrogenobyrinate a,c diamide + 2 Orthophosphate + 2 L-Glutamate + 2 ADP (R05224, EC 6.3.5.9). Catalysed by cobyrinic acid a,c-diamide synthase: AW729_06300.
(11) Hydrogenobyrinate a,c diamide => Cob(II)yrinate a,c diamide. Hydrogenobyrinate a,c diamide + Cobalt ion + ATP + H2O <=> Cob(II)yrinate a,c diamide + Orthophosphate + ADP + H+ (R05227, EC 6.6.1.2). Catalysed by cobaltochelatase CobN: AW729_07600, AW729_10225.

Siroheme biosynthesis, glutamyl-tRNA => siroheme (module M00846, partly present)
(1) L-Glutamyl-tRNA(Glu) => (S)-4-Amino-5-oxopentanoate. L-Glutamyl-tRNA(Glu) + NADPH + H+ <=> (S)-4-Amino-5-oxopentanoate + tRNA(Glu) + NADP+ (R04109, EC 1.2.1.70). Catalysed by glutamyl-tRNA reductase: AW729_08480.
(2) (S)-4-Amino-5-oxopentanoate => 5-Aminolevulinate. 5-Aminolevulinate <=> (S)-4-Amino-5-oxopentanoate (R02272, EC 5.4.3.8). Catalysed by glutamate-1-semialdehyde 2,1-aminomutase: AW729_09865.
(3) 5-Aminolevulinate => Porphobilinogen. 2 5-Aminolevulinate <=> Porphobilinogen + 2 H2O (R00036, EC 4.2.1.24). Catalysed by porphobilinogen synthase: AW729_04960.
(4) Porphobilinogen => Hydroxymethylbilane. 4 Porphobilinogen + H2O <=> Hydroxymethylbilane + 4 Ammonia (R00084, EC 2.5.1.61). Catalysed by hydroxymethylbilane synthase: AW729_08860.
(5) Hydroxymethylbilane => Uroporphyrinogen III. Hydroxymethylbilane <=> Uroporphyrinogen III + H2O (R03165, EC 4.2.1.75). Catalysed by uroporphyrinogen-III synthase: AW729_09810.
(6) Uroporphyrinogen III => Precorrin 2. Reaction R03194 (AW729_09805), as in step 1 of module M00924.
(7) Precorrin 2 => Sirohydrochlorin. Reaction R03947 (AW729_08485), as in step 2 of module M00924.
(8) Sirohydrochlorin => Siroheme. Reaction R02864.

Coenzyme F430 biosynthesis, sirohydrochlorin => coenzyme F430 (module M00836, partly present)
(1) Sirohydrochlorin => Nickel-sirohydrochlorin. Sirohydrochlorin + Nickel(2+) <=> Nickel-sirohydrochlorin + 2 H+ (R11626, EC 4.99.1.11). Catalysed by sirohydrochlorin cobalto/nickelchelatase: AW729_07475.
(2) Nickel-sirohydrochlorin => Nickel-sirohydrochlorin a,c-diamide. Reaction R11627.
(3) Nickel-sirohydrochlorin a,c-diamide => 15,17(3)-Seco-F430-17(3)-acid. ATP + Nickel-sirohydrochlorin a,c-diamide + 3 Reduced acceptor + H2O <=> ADP + Orthophosphate + 15,17(3)-Seco-F430-17(3)-acid + 3 Acceptor (R11628, EC 6.3.3.7). Catalysed by Ni-sirohydrochlorin a,c-diamide reductive cyclase subunit CfbC: AW729_10175; Ni-sirohydrochlorin a,c-diamide reductive cyclase subunit CfbD: AW729_08130.
(4) 15,17(3)-Seco-F430-17(3)-acid => Coenzyme F430. 15,17(3)-Seco-F430-17(3)-acid + ATP <=> Coenzyme F430 + ADP + Orthophosphate (R11629, EC 6.4.1.9). Catalysed by coenzyme F430 synthetase: AW729_08865.

Further reactions
- L-Glutamate => L-Glutamyl-tRNA(Glu). tRNA(Glu) + L-Glutamate + ATP <=> L-Glutamyl-tRNA(Glu) + Diphosphate + AMP (R05578, EC 6.1.1.17). Catalysed by glutamyl-tRNA synthetase: gltX (AW729_02805).
- Adenosyl cobyrinate a,c diamide => Adenosyl cobyrinate hexaamide. Adenosyl cobyrinate a,c diamide + 4 L-Glutamine + 4 ATP + 4 H2O <=> Adenosyl cobyrinate hexaamide + 4 L-Glutamate + 4 Orthophosphate + 4 ADP (R05225, EC 6.3.5.10). Catalysed by adenosylcobyric acid synthase: AW729_09620.
- Adenosyl cobyrinate hexaamide => Adenosyl cobinamide. ATP + Adenosyl cobyrinate hexaamide + (R)-1-Aminopropan-2-ol <=> ADP + Orthophosphate + Adenosyl cobinamide (R07302, EC 6.3.1.10). Catalysed by adenosylcobinamide-phosphate synthase: AW729_07330.
- Adenosyl cobyrinate hexaamide => Adenosyl cobinamide phosphate. Adenosyl cobyrinate hexaamide + D-1-Aminopropan-2-ol O-phosphate + ATP <=> Adenosyl cobinamide phosphate + ADP + Orthophosphate (R06529, EC 6.3.1.10). Catalysed by adenosylcobinamide-phosphate synthase: AW729_07330.
- Adenosyl cobinamide phosphate => Adenosine-GDP-cobinamide. Adenosyl cobinamide phosphate + GTP <=> Adenosine-GDP-cobinamide + Diphosphate (R05222, EC 2.7.7.62). Catalysed by adenosylcobinamide-phosphate guanylyltransferase: AW729_05540.
- Adenosine-GDP-cobinamide + alpha-Ribazole => Cobamide coenzyme. Cobamide coenzyme + GMP <=> Adenosine-GDP-cobinamide + alpha-Ribazole (R05223, EC 2.7.8.26). Catalysed by adenosylcobinamide-GDP ribazoletransferase: AW729_09915.
- Fe2+ => Fe3+. Oxygen + 4 Fe2+ + 4 H+ <=> 4 Fe3+ + 2 H2O (R00078, EC 1.16.3.1). Catalysed by bacterioferritin: AW729_02075.
- Adenosyl cobinamide => Adenosyl cobyrinate hexaamide. Adenosyl cobyrinate hexaamide + (R)-1-Aminopropan-2-ol <=> Adenosyl cobinamide + H2O (R05226, EC 3.5.1.90). Catalysed by adenosylcobinamide hydrolase: AW729_04920.

Modules complete in this genome
- Cobalamin biosynthesis, anaerobic, uroporphyrinogen III => sirohydrochlorin => cobyrinate a,c-diamide (M00924)
